One subsystem of AGORA2 Helicobacter pylori CPY6271, a genome-scale metabolic model of Helicobacter pylori CPY6271, version 2.01: 4 reactions and 4 genes.
Reactions are grouped by the subsystem they have in other AGORA2 strains.

1. Retinol Dehydrogenase (All-Trans), EC 1.1.1.1, 1.1.1.105
   Nicotinamide adenine dinucleotide + All-trans-Retinol ⇌ proton + Nicotinamide adenine dinucleotide - reduced + All-trans-Retinal  (cytoplasm)
   Genes: AYS67_RS03965

2. Retinol Isomerase (11-Cis), EC 5.2.1.7
   All-trans-Retinol ⇌ 11-cis-retinol  (cytoplasm)
   Genes: WP_000161043.1

3. Long-Chain-Alcohol O-Fatty-Acyltransferase, EC 2.3.1.75, 2.3.1.76, 2.3.1.135
   Palmitoyl-CoA (n-C16:0CoA) + 11-cis-retinol ⇌ 11-Cis-Retinyl-Palmitate + Coenzyme A  (cytoplasm)
   Genes: AYS67_RS04430 or WP_001871384.1

4. Acyl-CoA:retinol O-acyltransferase
   Acyl coenzyme A + All-trans-Retinol ⇌ Retinyl Ester + Coenzyme A + proton  (cytoplasm)
   Genes: AYS67_RS04430 or WP_001871384.1

Genes: AYS67_RS04430, WP_001871384.1, AYS67_RS03965, WP_000161043.1

Subsystem: Vitamin A metabolism